N-Glycan biosynthesis in Halothece sp. (strain PCC 7418)
Subsystem of Path2Models BMID000000142266, a genome-scale metabolic model of Halothece sp. (strain PCC 7418). It holds 1 reaction and 1 gene.
The model assigns no subsystems; reactions are grouped by the KEGG pathway of their KEGG reaction, so a group may be only a fragment of its pathway. Arrows are two-way because the pipeline did not curate directions.

- H(+) + GDP-alpha-D-mannose + Dolichyl phosphate <=> Dolichyl phosphate D-mannose + GDP(2-) in the intracellular. GDPmannose:dolichyl-phosphate O-beta-D-mannosyltransferase (EC 2.4.1.83), encoded by PCC7418_0744.